AGORA2 Escherichia coli 8 2524: Cell wall biosynthesis
Organism: Escherichia coli 8 2524
39 reactions and 36 genes.

- CMP + 2 H+ + Plasmenylethanolamine <-> 1-Alkenyl-2-acylglycerol + CDP-ethanolamine(1-) in the cytosol. R07384, encoded by BC58_RS25075 or WP_000964134.1.
- Ethanolamine -> Acetaldehyde + Ammonium in the cytosol. Ethanolamine ammonia-lyase (EC 4.3.1.7), encoded by BC58_RS10730 or (WP_000372370.1 or BC58_RS10735) or (BC58_RS18460 or WP_000423729.1).
- Ethanolamine + phosphate -> (2-Aminoethyl)phosphonate + Hydrogen peroxide in the cytosol. Ethanolamine phosphorylase (EC 4.99.1.-), encoded by BC58_RS06425.
- Acetyl-CoA + D-Glucosamine 1-phosphate -> N-Acetyl-D-glucosamine 1-phosphate + CoA + H+ in the cytosol. glucosamine-1-phosphate N-acetyltransferase (EC 2.3.1.157), encoded by 1005460.3.4599_5_4.peg.
- ATP + Ammonium + Undecaprenyl-diphospho-N-acetylmuramoyl-(N-acetylglucosamine)-L-alanyl-D-glutamyl-L-lysyl-D-alanyl-D-alanine -> ADP + H+ + phosphate + Undecaprenyl-diphospho-N-acetylmuramoyl-(N-acetylglucosamine)-L-alanyl-D-glutaminyl-L-lysyl-D-alanyl-D-alanine in the cytosol. glutamine synthetase (uaaAgld) (EC 6.3.1.2), encoded by BC58_RS03560.
- 3-hydroxyadipyl-CoA + NAD+ -> 2 H+ + NADH + 3-Oxoadipyl-CoA in the cytosol. 3-hydroxybutyryl-CoA dehydrogenase (EC 1.1.1.157), no gene assigned.
- Glycerol 3-phosphate + fa6coa,Iso-C16:0 CoA Isohexadecanoyl-CoA <-> 1-hexadecanoyl-sn-glycerol 3-phosphate + CoA in the cytosol. Hexadecanoyl(palmitoyl)-glycerol-3-phosphate O-acyltransferase, encoded by (BC58_RS02660 or WP_001272796.1) or (BC58_RS18980 and BC58_RS07795).
- D-Glucosamine 1-phosphate <-> D-Glucosamine 6-phosphate in the cytosol. phosphoglucosamine mutase (EC 5.4.2.10), encoded by 1005460.3.3927_3.peg.
- Glycerol 3-phosphate + Stearoyl-CoA (n-C18:0CoA) -> 1-octadecanoyl-sn-glycerol 3-phosphate + CoA in the cytosol. Stearoyl-glycerol-3-phosphate O-acyltransferase, encoded by (BC58_RS02660 or WP_001272796.1) or (BC58_RS18980 and BC58_RS07795).
- Glycerol 3-phosphate + Tetradecanoyl-CoA (n-C14:0CoA) <-> 1-tetradecanoyl-sn-glycerol 3-phosphate + CoA in the cytosol. Tetradecanoyl-CoA(myristoyl)-glycerol-3-phosphate O-acyltransferase, encoded by (WP_001272796.1 or BC58_RS02660) or (BC58_RS18980 and BC58_RS07795).
- dTDP-4-dehydro-6-deoxy-alpha-D-glucose(2-) + L-glutamate -> 2-Oxoglutarate + dTDP-4-amino-4,6-dideoxy-D-galactose in the cytosol. dTDP-4-amino-4,6-dideoxy-D-glucose transaminase (EC 2.6.1.59), encoded by BC58_RS03925.
- Acetyl-CoA + dTDP-4-amino-4,6-dideoxy-D-galactose -> CoA + dTDP-4-acetamido-4,6-dideoxy-D-galactose + H+ in the cytosol. dTDP-4-amino-4,6-dideoxy-D-glucose acetyltransferase (EC 2.3.1.210), encoded by BC58_RS03930.
- dTDP-4-dehydro-6-deoxy-alpha-D-glucose(2-) -> dTDP-4-dehydro-6-deoxy-L-mannose(2-) in the cytosol. DTDP-4-Dehydrorhamnose 3, 5-Epimerase (EC 5.1.3.13), no gene assigned.
- Myristoyllipoteichoic acid (n=24), linked, unsubstituted + 24 UDP-N-acetyl-alpha-D-glucosamine(2-) <-> 24 H+ + Myristoyllipoteichoic acid (n=24), linked, N-acetyl-D-glucosamine + 24 UDP in the cytosol. myristoyl-lipoteichoic acid synthesis (n=24), linked, N-acetylglucosamine substituted (EC 2.7.8.-), encoded by BC58_RS03960.
- Palmitoyllipoteichoic acid (n=24), linked, unsubstituted + 24 UDP-N-acetyl-alpha-D-glucosamine(2-) <-> 24 H+ + Palmitoyllipoteichoic acid (n=24), linked, N-acetyl-D-glucosamine + 24 UDP in the cytosol. palmitoyl-lipoteichoic acid synthesis (n=24), linked, N-acetylglucosamine substituted (EC 2.7.8.-), encoded by BC58_RS03960.
- Stearoyllipoteichoic acid (n=24), linked, unsubstituted + 24 UDP-N-acetyl-alpha-D-glucosamine(2-) <-> 24 H+ + Stearoyllipoteichoic acid (n=24), linked, N-acetyl-D-glucosamine + 24 UDP in the cytosol. stearoyl-lipoteichoic acid synthesis (n=24), linked, N-acetylglucosamine substituted (EC 2.7.8.-), encoded by BC58_RS03960.
- Anteisopentadecanoyllipoteichoic acid (n=24), linked, unsubstituted + 24 UDP-N-acetyl-alpha-D-glucosamine(2-) <-> Anteisopentadecanoyllipoteichoic acid (n=24), linked, N-acetyl-D-glucosamine + 24 H+ + 24 UDP in the cytosol. anteisopentadecanoyl-lipoteichoic acid synthesis (n=24), linked, N-acetylglucosamine substituted (EC 2.7.8.-), encoded by BC58_RS03960.
- Anteisoheptadecanoyllipoteichoic acid (n=24), linked, unsubstituted + 24 UDP-N-acetyl-alpha-D-glucosamine(2-) <-> Anteisoheptadecanoyllipoteichoic acid (n=24), linked, N-acetyl-D-glucosamine + 24 H+ + 24 UDP in the cytosol. anteisoheptadecanoyl-lipoteichoic acid synthesis (n=24), linked, N-acetylglucosamine substituted (EC 2.7.8.-), encoded by BC58_RS03960.
- Isotetradecanoyllipoteichoic acid (n=24), linked, unsubstituted + 24 UDP-N-acetyl-alpha-D-glucosamine(2-) <-> 24 H+ + Isotetradecanoyllipoteichoic acid (n=24), linked, N-acetyl-D-glucosamine + 24 UDP in the cytosol. isotetradecanoyl-lipoteichoic acid synthesis (n=24), linked, N-acetylglucosamine substituted (EC 2.7.8.-), encoded by BC58_RS03960.
- Isopentadecanoyllipoteichoic acid (n=24), linked, unsubstituted + 24 UDP-N-acetyl-alpha-D-glucosamine(2-) <-> 24 H+ + Isopentadecanoyllipoteichoic acid (n=24), linked, N-acetyl-D-glucosamine + 24 UDP in the cytosol. isopentadecanoyl-lipoteichoic acid synthesis (n=24), linked, N-acetylglucosamine substituted (EC 2.7.8.-), encoded by BC58_RS03960.
- Isohexadecanoyllipoteichoic acid (n=24), linked, unsubstituted + 24 UDP-N-acetyl-alpha-D-glucosamine(2-) <-> 24 H+ + Isohexadecanoyllipoteichoic acid (n=24), linked, N-acetyl-D-glucosamine + 24 UDP in the cytosol. isohexadecanoyl-lipoteichoic acid synthesis (n=24), linked, N-acetylglucosamine substituted (EC 2.7.8.-), encoded by BC58_RS03960.
- Isoheptadecanoyllipoteichoic acid (n=24), linked, unsubstituted + 24 UDP-N-acetyl-alpha-D-glucosamine(2-) <-> 24 H+ + Isoheptadecanoyllipoteichoic acid (n=24), linked, N-acetyl-D-glucosamine + 24 UDP in the cytosol. isoheptadecanoyl-lipoteichoic acid synthesis (n=24), linked, N-acetylglucosamine substituted (EC 2.7.8.-), encoded by BC58_RS03960.
- H+ + NADPH + UDP-N-acetyl-3-O-(1-carboxyvinyl)-D-glucosamine -> NADP+ + UDP-N-acetylmuramate in the cytosol. UDP-N-acetylenolpyruvoylglucosamine reductase (EC 1.1.1.158), encoded by BC58_RS03020 or WP_001016661.1.
- L-alanine + ATP + UDP-N-acetylmuramate -> ADP + H+ + phosphate + UDP-N-acetylmuramoyl-L-alanine in the cytosol. UDP-N-acetylmuramoyl-L-alanine synthetase (EC 6.3.2.8), encoded by BC58_RS25055 or (WP_000919231.1 or WP_000044848.1).
- ATP + D-Glutamate + UDP-N-acetylmuramoyl-L-alanine -> ADP + H+ + phosphate + UDP-N-acetylmuramoyl-L-alanyl-D-glutamate in the cytosol. UDP-N-acetylmuramoyl-L-alanyl-D-glutamate synthetase (EC 6.3.2.9), encoded by BC58_RS25070.
- ATP + L-lysine + UDP-N-acetylmuramoyl-L-alanyl-D-glutamate <-> ADP + H+ + phosphate + UDP-N-acetylmuramoyl-L-alanyl-alpha-D-glutamyl-L-lysine in the cytosol. UDP-N-acetylmuramoyl-L-alanyl-D-glutamate:L-lysine ligase, encoded by WP_000192748.1 or BC58_RS08525.
- meso-2,6-Diaminoheptanedioate + ATP + UDP-N-acetylmuramoyl-L-alanyl-D-glutamate -> ADP + H+ + phosphate + UDP-N-acetylmuramoyl-L-alanyl-D-gamma-glutamyl-meso-2,6-diaminopimelate in the cytosol. UDP-N-acetylmuramoyl-L-alanyl-D-glutamyl-meso-2,6-diaminopimelate synthetase (EC 6.3.2.13), encoded by BC58_RS25085.
- D-Alanyl-D-alanine + ATP + UDP-N-acetylmuramoyl-L-alanyl-D-gamma-glutamyl-meso-2,6-diaminopimelate -> ADP + H+ + phosphate + UDP-N-acetylmuramoyl-L-alanyl-D-glutamyl-meso-2,6-diaminopimeloyl-D-alanyl-D-alanine in the cytosol. UDP-N-acetylmuramoyl-L-alanyl-D-glutamyl-meso-2,6-diaminopimeloyl-D-alanyl-D-alanine synthetase (EC 6.3.2.15), no gene assigned.
- Undecaprenyl phosphate + UDP-N-acetylmuramoyl-L-alanyl-D-glutamyl-meso-2,6-diaminopimeloyl-D-alanyl-D-alanine -> Undecaprenyl-diphospho-N-acetylmuramoyl-L-alanyl-D-glutamyl-meso-2,6-diaminopimeloyl-D-alanyl-D-alanine + UMP in the cytosol. phospho-N-acetylmuramoyl-pentapeptide-transferase (meso-2,6-diaminopimelate) (EC 2.7.8.13), encoded by BC58_RS25075 or WP_000964134.1.
- UDP-N-acetyl-alpha-D-glucosamine(2-) + Undecaprenyl-diphospho-N-acetylmuramoyl-L-alanyl-D-glutamyl-meso-2,6-diaminopimeloyl-D-alanyl-D-alanine -> H+ + Undecaprenyl-diphospho-N-acetylmuramoyl-(N-acetylglucosamine)-L-ala-D-glu-meso-2,6-diaminopimeloyl-D-ala-D-ala + UDP in the cytosol. UDP-N-acetylglucosamine-N-acetylmuramyl-(pentapeptide)pyrophosphoryl-undecaprenol N-acetylglucosamine transferase (EC 2.4.1.227), encoded by WP_001275836.1 or BC58_RS25060.
- ATP + Ammonium + Undecaprenyl-diphospho-N-acetylmuramoyl-(N-acetylglucosamine)-L-ala-D-glu-meso-2,6-diaminopimeloyl-D-ala-D-ala -> ADP + H+ + phosphate + Undecaprenyl-diphospho-N-acetylmuramoyl-(N-acetylglucosamine)-L-alanyl-D-glutaminyl-meso-2,6-diaminopimeloyl-D-alanyl-D-alanine in the cytosol. glutamine synthetase (uaagmda) (EC 6.3.1.2), encoded by BC58_RS03560.
- Peptidoglycan polymer (n-1 subunits) + H+ + Undecaprenyl-diphospho-N-acetylmuramoyl-(N-acetylglucosamine)-L-ala-D-glu-meso-2,6-diaminopimeloyl-D-ala-D-ala -> Peptidoglycan polymer (n subunits) + CO2 + Undecaprenyl diphosphate in the cytosol. Peptidoglycan subunit synthesis, encoded by BC58_RS24775 or BC58_RS06325.
- H2O + Undecaprenyl diphosphate -> H+ + phosphate + Undecaprenyl phosphate in the cytosol. undecaprenyl-diphosphatase (EC 3.6.1.27), encoded by BC58_RS07805 or WP_001281927.1 or WP_001301859.1.
- UDP-N-acetyl-alpha-D-glucosamine(2-) + Undecaprenyl phosphate -> UMP + Undecaprenyl diphospho N-acetyl-glucosamine in the cytosol. UDP-N-acetylglucosamine:undecaprenylphosphate N-acetylglucosamine -1-phosphate transferase (EC 2.7.8.33), encoded by BC58_RS03960.
- UDP-N-acetylmuramoyl-L-alanyl-gamma-D-glutamyl-L-lysyl-D-alanyl-D-alanine + Undecaprenyl phosphate -> Undecaprenyl-diphospho-N-acetylmuramoyl-L-alanyl-gamma-D-glutamyl-L-lysyl-D-alanyl-D-alanine + UMP in the cytosol. phospho-N-acetylmuramoyl-pentapeptide-transferase (gamma-glutamate) (EC 2.7.8.13), encoded by BC58_RS25075 or WP_000964134.1.
- Undecaprenyl-diphospho-N-acetylmuramoyl-L-alanyl-gamma-D-glutamyl-L-lysyl-D-alanyl-D-alanine + UDP-N-acetyl-alpha-D-glucosamine(2-) -> H+ + Undecaprenyl-diphospho-N-acetylmuramoyl-(N-acetylglucosamine)-L-alanyl-gamma-D-glutamyl-L-lysyl-D-alanyl-D-alanine + UDP in the cytosol. UDP-N-acetylglucosamine-N-acetylmuramyl-(pentapeptide)pyrophosphoryl-undecaprenol N-acetylglucosamine transferase (EC 2.4.1.227), encoded by BC58_RS25060 or WP_001275836.1.
- ATP + Ammonium + Undecaprenyl-diphospho-N-acetylmuramoyl-(N-acetylglucosamine)-L-alanyl-gamma-D-glutamyl-L-lysyl-D-alanyl-D-alanine -> ADP + H+ + phosphate + Undecaprenyl-diphospho-N-acetylmuramoyl-(N-acetylglucosamine)-L-alanyl-D-isoglutaminyl-L-lysyl-D-alanyl-D-alanine in the cytosol. glutamine synthetase (uaaGgla) (EC 6.3.1.2), encoded by BC58_RS03560.
- Farnesyl diphosphate + 8 Isopentenyl diphosphate -> 8 Diphosphate + Undecaprenyl diphosphate in the cytosol. Undecaprenyl diphosphate synthase (EC 2.5.1.31), encoded by BC58_RS24660.
- 2-Octaprenyl-6-methoxy-1,4-benzoquinone + S-Adenosyl-L-methionine -> 2-Octaprenyl-3-methyl-6-methoxy-1,4-benzoquinone + S-Adenosyl-L-homocysteine + H+ in the cytosol. URFGTT (EC 2.1.1.-), encoded by 1005460.3.4693_13.peg.